One subsystem of HalomonasModelFBC (EnuhBlaise/Halomonas-elongata-Genome-Scale-Model), a genome-scale metabolic model of Halomonas: 3 reactions and 12 genes.
The model file names no subsystems; reactions are grouped by the subsystem or pathway that their identifiers have in BiGG, VMH, KEGG or MetaCyc, so a group may be only a fragment of its pathway.

1. L-arginine transport via ABC system, EC 3.6.3.21
   ATP [cytosol] + H2O [cytosol] + L-Arginine [extracellular space] → ADP [cytosol] + L-Arginine [cytosol] + H+ [cytosol] + Phosphate [cytosol]
   Genes: (fig_2745_489_peg_2915 and fig_2745_489_peg_2916) or (fig_2745_489_peg_2904 and fig_2745_489_peg_3237 and fig_2745_489_peg_3972) or (fig_2745_489_peg_2904 and fig_2745_489_peg_89 and fig_2745_489_peg_90)

2. L-lysine transport via ABC system, EC 3.6.3.21
   ATP [cytosol] + H2O [cytosol] + L-Lysine [extracellular space] → ADP [cytosol] + H+ [cytosol] + L-Lysine [cytosol] + Phosphate [cytosol]
   Genes: fig_2745_489_peg_2904 and fig_2745_489_peg_89 and fig_2745_489_peg_90

3. L-threonine transport via ABC system
   ATP [cytosol] + H2O [cytosol] + L-Threonine [extracellular space] → ADP [cytosol] + H+ [cytosol] + Phosphate [cytosol] + L-Threonine [cytosol]
   Genes: fig_2745_489_peg_2224 or (fig_2745_489_peg_2221 and fig_2745_489_peg_2222 and fig_2745_489_peg_2223 and fig_2745_489_peg_2224 and fig_2745_489_peg_2578)

Genes: fig_2745_489_peg_2915, fig_2745_489_peg_2916, fig_2745_489_peg_2904, fig_2745_489_peg_3237, fig_2745_489_peg_3972, fig_2745_489_peg_89, fig_2745_489_peg_90, fig_2745_489_peg_2224, fig_2745_489_peg_2221, fig_2745_489_peg_2222, fig_2745_489_peg_2223, fig_2745_489_peg_2578

Subsystem: ATP-driven transport